Fatty acid biosynthesis in an organism or community that the file does not name
Subsystem of AAA044O16 (joshamilton/Hamilton_acI_2017), a genome-scale metabolic model of an organism or community that the file does not name. It holds 15 reactions and 11 genes.
The model file names no subsystems; reactions are grouped by the subsystem or pathway that their identifiers have in BiGG, VMH, KEGG or MetaCyc, so a group may be only a fragment of its pathway.

- (2E)-Hexadecenoyl-[acp] -> hexadecanoyl-acp in the cytosol. Hexadecanoyl-[acyl-carrier protein]:malonyl-CoA (EC 1.3.1.9, 2.3.1.86), encoded by AAA044O16_CDS_1460.
- (R)-3-Hydroxyoctanoyl-[acyl-carrier protein] <-> 3-oxooctanoyl-acp in the cytosol. (3R)-3-Hydroxyoctanoyl-[acyl-carrier-protein]:NADP+ oxidoreductase (EC 1.1.1.100, 2.3.1.85, 2.3.1.86), encoded by AAA044O16_CDS_2770 or AAA044O16_CDS_1555 or AAA044O16_CDS_2014 or AAA044O16_CDS_2606 or AAA044O16_CDS_1762 or AAA044O16_CDS_2011 or AAA044O16_CDS_1459.
- HMA <-> 3-oxotetradecanoyl-acp in the cytosol. (3R)-3-Hydroxytetradecanoyl-[acyl-carrier-protein]:NADP+ (EC 1.1.1.100, 2.3.1.85, 2.3.1.86), encoded by AAA044O16_CDS_2770 or AAA044O16_CDS_1555 or AAA044O16_CDS_2014 or AAA044O16_CDS_2606 or AAA044O16_CDS_1762 or AAA044O16_CDS_2011 or AAA044O16_CDS_1459.
- (2E)-Dodecenoyl-[acp] -> Dodecanoyl-ACP in the cytosol. Dodecanoyl-[acyl-carrier protein]:malonyl-CoA (EC 1.3.1.9, 2.3.1.86), encoded by AAA044O16_CDS_1460.
- But-2-enoyl-[acyl-carrier protein] -> Butyryl-ACP in the cytosol. Butyryl-[acyl-carrier protein]:malonyl-CoA (EC 1.3.1.9, 2.3.1.86), encoded by AAA044O16_CDS_1460.
- D-3-Hydroxyhexanoyl-[acp] <-> 3-Oxohexanoyl-[acp] in the cytosol. (3R)-3-Hydroxyhexanoyl-[acyl-carrier-protein]:NADP+ oxidoreductase (EC 1.1.1.100, 2.3.1.85, 2.3.1.86), encoded by AAA044O16_CDS_2770 or AAA044O16_CDS_1555 or AAA044O16_CDS_2014 or AAA044O16_CDS_2606 or AAA044O16_CDS_1762 or AAA044O16_CDS_2011 or AAA044O16_CDS_1459.
- D-3-Hydroxydodecanoyl-[acp] <-> 3-oxododecanoyl-acp in the cytosol. (3R)-3-Hydroxydodecanoyl-[acyl-carrier-protein]:NADP+ oxidoreductase (EC 1.1.1.100, 2.3.1.85, 2.3.1.86), encoded by AAA044O16_CDS_2770 or AAA044O16_CDS_1555 or AAA044O16_CDS_2014 or AAA044O16_CDS_2606 or AAA044O16_CDS_1762 or AAA044O16_CDS_2011 or AAA044O16_CDS_1459.
- R-3-hydroxypalmitoyl-acyl-carrierprotein- <-> 3-oxohexadecanoyl-acp in the cytosol. (3R)-3-Hydroxypalmitoyl-[acyl-carrier-protein]:NADP+ oxidoreductase (EC 1.1.1.100, 2.3.1.85, 2.3.1.86), encoded by AAA044O16_CDS_2770 or AAA044O16_CDS_1555 or AAA044O16_CDS_2014 or AAA044O16_CDS_2606 or AAA044O16_CDS_1762 or AAA044O16_CDS_2011 or AAA044O16_CDS_1459.
- (2E)-Octenoyl-[acp] -> Octanoyl-ACP in the cytosol. Octanoyl-[acyl-carrier protein]:malonyl-CoA (EC 1.3.1.9, 2.3.1.86), encoded by AAA044O16_CDS_1460.
- (2E)-Tetradecenoyl-[acp] -> Myristoyl-ACP in the cytosol. Tetradecanoyl-[acyl-carrier protein]:malonyl-CoA (EC 1.3.1.9, 2.3.1.86), encoded by AAA044O16_CDS_1460.
- (2E)-Hexenoyl-[acp] -> Hexanoyl-ACP in the cytosol. Hexanoyl-[acyl-carrier protein]:malonyl-CoA (EC 1.3.1.9, 2.3.1.86), encoded by AAA044O16_CDS_1460.
- (R)-3-Hydroxybutanoyl-[acyl-carrier protein] <-> Acetoacetyl-ACP in the cytosol. (3R)-3-Hydroxybutanoyl-[acyl-carrier protein]:NADP+ oxidoreductase (EC 1.1.1.100, 2.3.1.85, 2.3.1.86), encoded by AAA044O16_CDS_2770 or AAA044O16_CDS_1555 or AAA044O16_CDS_2014 or AAA044O16_CDS_2606 or AAA044O16_CDS_1762 or AAA044O16_CDS_2011 or AAA044O16_CDS_1459.
- (R)-3-Hydroxydecanoyl-[acyl-carrier protein] <-> 3-oxodecanoyl-acp in the cytosol. (3R)-3-Hydroxydecanoyl-[acyl-carrier-protein]:NADP+ oxidoreductase (EC 1.1.1.100, 2.3.1.85, 2.3.1.86), encoded by AAA044O16_CDS_2770 or AAA044O16_CDS_1555 or AAA044O16_CDS_2014 or AAA044O16_CDS_2606 or AAA044O16_CDS_1762 or AAA044O16_CDS_2011 or AAA044O16_CDS_1459.
- Palmitate -> Palmitoyl-CoA in the cytosol. Palmitate:CoA ligase (AMP-forming) (EC 6.2.1.3), encoded by AAA044O16_CDS_2043 or AAA044O16_CDS_2635 or AAA044O16_CDS_2010.
- (2E)-Decenoyl-[acp] -> Decanoyl-ACP in the cytosol. Decanoyl-[acyl-carrier protein]:malonyl-CoA (EC 1.3.1.9, 2.3.1.86), encoded by AAA044O16_CDS_1460.

Genes: AAA044O16_CDS_1460, AAA044O16_CDS_2770, AAA044O16_CDS_1555, AAA044O16_CDS_2014, AAA044O16_CDS_2606, AAA044O16_CDS_1762, AAA044O16_CDS_2011, AAA044O16_CDS_1459, AAA044O16_CDS_2043, AAA044O16_CDS_2635, AAA044O16_CDS_2010